A KEGG organism pathway
Organism: Allobosea sp. F3-2 (Prokaryotes > Bacteria > Alphaproteobacteria > Allobosea)
The steps and any description are KEGG's general ones. This genome's genes are matched to them by orthology.

[Interactions and regulation (reference wiring, genes placed by orthology)]
- FQV39_08050 [acrA]/FQV39_16925 [acrA]/FQV39_17565 [acrA] binds FQV39_08055 [acrB]/FQV39_17560 [acrB]/FQV39_16930 [acrB].
- The complex of FQV39_08050 [acrA]/FQV39_16925 [acrA]/FQV39_17565 [acrA] + FQV39_08055 [acrB]/FQV39_17560 [acrB]/FQV39_16930 [acrB] binds FQV39_03650 [tolC].
- lpxA activates KDO2-lipid A.

[Genes]
- FQV39_04170: N-acetylmuramoyl-L-alanine amidase [K01448; EC 3.5.1.28]
- FQV39_28390: DegQ family serine endoprotease [K04771; EC 3.4.21.107]
- FQV39_10915: PDZ domain-containing protein [K04771; EC 3.4.21.107]
- FQV39_08050: efflux RND transporter periplasmic adaptor subunit [K03585]
- FQV39_16925: efflux RND transporter periplasmic adaptor subunit [K03585]
- FQV39_17565: efflux RND transporter periplasmic adaptor subunit [K03585]
- FQV39_08055: multidrug efflux RND transporter permease subunit [K18138]
- FQV39_17560: efflux RND transporter permease subunit [K18138]
- FQV39_16930: multidrug efflux RND transporter permease subunit [K18138]
- FQV39_03650: TolC family outer membrane protein [K12340]
- lpxA (FQV39_02335): acyl-ACP--UDP-N-acetylglucosamine O-acyltransferase [K00677; EC 2.3.1.129]

The pathway described above: Cationic antimicrobial peptide (CAMP) resistance - Allobosea sp. F3-2
KEGG pathway bof01503
Class: Human Diseases > Drug resistance: antimicrobial
